# Mismatch repair - Treponema pallidum subsp. pallidum Chicago
KEGG pathway tph03430
Organism: Treponema pallidum subsp. pallidum Chicago (Prokaryotes > Bacteria > Spirochaetota > Treponema)
Genes are placed on KEGG's reference pathway by orthology. The organism may not use every step.
Class: Genetic Information Processing > Replication and repair

DNA mismatch repair (MMR) is a highly conserved biological pathway that plays a key role in maintaining genomic stability. MMR corrects DNA mismatches generated during DNA replication, thereby preventing mutations from becoming permanent in dividing cells. MMR also suppresses homologous recombination and was recently shown to play a role in DNA damage signaling. Defects in MMR are associated with genome-wide instability, predisposition to certain types of cancer including HNPCC, resistance to certain chemotherapeutic agents, and abnormalities in meiosis and sterility in mammalian systems. The Escherichia coli MMR pathway has been extensively studied and is well characterized. In E. coli, the mismatch-activated MutS-MutL-ATP complex licenses MutH to incise the nearest unmethylated GATC sequence. UvrD and an exonuclease generate a gap. This gap is filled by pol III and DNA ligase. The GATC sites are then methylated by Dam. Several human MMR proteins have been identified based on their homology to E. coli MMR proteins. These include human homologs of MutS and MutL. Although E. coli MutS and MutL proteins are homodimers, human MutS and MutL homologs are heterodimers. The role of hemimethylated dGATC sites as a signal for strand discrimination is not conserved from E. coli to human. Human MMR is presumed to be nick-directed in vivo, and is thought to discriminate daughter and template strands using a strand-specific nick.

## Genes
mutS (TPChic_0328): DNA mismatch repair protein MutS [K03555]
TPChic_0303: DNA mismatch repair protein MutL [K03572]
pcrA (TPChic_0102): ATP-dependent helicase PcrA [K03657; EC 5.6.2.4]
pcrA (TPChic_1028): ATP-dependent helicase PcrA [K03657; EC 5.6.2.4]
recJ (TPChic_0704): single-stranded-DNA-specific exonuclease RecJ [K07462; EC 3.1.-.-]
TPChic_0062: single-stranded DNA-binding protein (SSB) (Helix-destabilizingprotein) [K03111]
TPChic_0669: DNA polymerase III subunit alpha [K02337; EC 2.7.7.7]
dnaN (TPChic_0002): DNA polymerase III, beta subunit [K02338; EC 2.7.7.7]
TPChic_0521: DNA polymerase III domain-containing protein [K02343; EC 2.7.7.7]
TPChic_1005: DNA polymerase III subunits gamma and tau [K02343; EC 2.7.7.7]
TPChic_0643: DNA polymerase III subunit epsilon [K02342; EC 2.7.7.7]
ligA (TPChic_0634): DNA ligase, NAD-dependent [K01972; EC 6.5.1.2]
TPChic_0810: DNA adenine methylase [K06223; EC 2.1.1.72]
